Model Exported from COBRA Toolbox (LucianaMartins26/DielModels): Nitrogen metabolism
Organism: Arabidopsis thaliana
23 reactions and 34 genes.

1. carbonic anhydrase 1, chloroplast / carbonate dehydratase 1 (CA1) (R00132N_m), EC 4.2.1.1
   CO2_m + H2O_m → H+_m + HCO3-  (unknownCompartment5)
   Genes: ACA5 or ACA7 or BCA3 or BCA6 or BCA4 or ACA2 or CA1 or ACA1 or ACA4 or ACA6 or ACA3 or CA2

2. glutamate dehydrogenase, putative, mitochondrial (R00243_m), EC 1.4.1.2, 1.4.1.4
   H2O_m + L-Glutamate_m + NAD+ → 2-Oxoglutarate_m + H+_m + NADH + NH3_m  (unknownCompartment5)
   Genes: AT1G51720

3. glutamate-ammonia ligase (EC 6.3.1.2) precursor, chloroplast (clone lambdaAtgsl1) (pir||S18600); chloroplast and mitochondrial (R00253_m)
   ATP_m + L-Glutamate_m + NH3_m → ADP_m + L-Glutamine_m + Orthophosphate_m  (unknownCompartment5)
   Genes: GLN1;5 or GLN1.3 or GS2 or GSR 1

4. phenylalanine ammonia-lyase 1 (PAL1) (R00697_c), EC 4.3.1.24, 4.3.1.25
   L-Phenylalanine ⇌ NH3_c + trans-Cinnamate  (unknownCompartment3)
   Genes: PAL1 or PAL4 or PAL2 or PAL3

5. glutamine synthetase, putative, cytosolic (R00253_c), EC 6.3.1.2
   ATP_c + L-Glutamate_c + NH3_c ⇌ ADP_c + L-Glutamine_c + Orthophosphate_c  (unknownCompartment3)
   Genes: GLN1;5 or GLN1.3 or GS2 or GSR 1

6. Carbon-dioxide:ammonia ligase (R00149_c), EC 6.3.4.16
   2 ATP_c + CO2_c + H2O_c + NH3_c ⇌ 2 ADP_c + Carbamoyl phosphate + Orthophosphate_c  (unknownCompartment3)
   Genes: CARB

7. glutamate synthase [NADH], chloroplast, putative (R00114_c), EC 1.4.1.13
   2-Oxoglutarate_c + H+_c + L-Glutamine_c + NADPH → 2 L-Glutamate_c + NADP+  (unknownCompartment3)
   Genes: GLT1 Closed in the default model.

8. glutamate dehydrogenase, putative (R00243_c), EC 1.4.1.2, 1.4.1.3
   H2O_c + L-Glutamate_c + NAD+ → 2-Oxoglutarate_c + H+_c + NADH + NH3_c  (unknownCompartment3)
   Genes: GDH3 or GDH2 or GDH1

9. ferredoxin--nitrite reductase, putative (R00790_c), EC 1.7.7.1
   7 H+_c + Nitrite_c + 6 Reduced ferredoxin → 2 H2O_c + NH3_c + 6 Oxidized ferredoxin  (unknownCompartment3)
   Genes: NIR1

10. carbonic anhydrase 1, chloroplast / carbonate dehydratase 1 (CA1) (R00132N_c), EC 4.2.1.1
   CO2_c + H2O_c → H+_c + HCO3-  (unknownCompartment3)
   Genes: ACA5 or ACA7 or BCA3 or BCA6 or BCA4 or ACA2 or CA1 or ACA1 or ACA4 or ACA6 or ACA3 or CA2

11. cyanate lyase family (R03546_c), EC 4.2.1.104
   Cyanate + H+_c + HCO3- ⇌ CO2_c + Carbamate  (unknownCompartment3)
   Genes: CYN

12. aminomethyltransferase, putative (R01221_c), EC 2.1.2.10
   Glycine_c + NAD+ + Tetrahydrofolate ⇌ 5,10-Methylenetetrahydrofolate + CO2_c + H+_c + NADH + NH3_c  (unknownCompartment3)
   Genes: AT1G11860

13. nitrate reductase 2 (NR2) (R00794_c), EC 1.7.1.2
   H+_c + NADH + Nitrate_c → H2O_c + NAD+ + Nitrite_c  (unknownCompartment3)

14. asparaginase (R00485_c), EC 3.5.1.38
   H2O_c + L-Asparagine → L-Aspartate_c + NH3_c  (unknownCompartment3)

15. asparagine synthetase 1 [glutamine-hydrolyzing] / glutamine-dependent asparagine synthetase 1 (ASN1) (R00578_c), EC 6.3.5.4
   ATP_c + H2O_c + L-Aspartate_c + L-Glutamine_c → AMP_c + L-Asparagine + L-Glutamate_c + Pyrophosphate_c  (unknownCompartment3)
   Genes: ASN1 or ASN3 or ASN2

16. L-Cystathionine Lysteine-lyase (deaminating) (R01001_c), EC 4.4.1.1
   2-Oxobutanoate + L-Cysteine + NH3_c → H2O_c + L-Cystathionine  (unknownCompartment3)

17. nitrilase 2 (NIT2) (R00540_c), EC 3.5.5.2, 3.5.5.5, 3.5.5.7
   2 H2O_c + Nitrile → Carboxylate + NH3_c  (unknownCompartment3)

18. glutamate synthase, chloroplast (GLU2) / ferredoxin-dependent glutamate synthase (Fd-GOGAT 2) (R00021_p), EC 1.4.7.1
   2-Oxoglutarate_p + L-Glutamine_p + 2 Reduced ferredoxin → 2 L-Glutamate_p + 2 Oxidized ferredoxin  (unknownCompartment6)
   Genes: GLU2 or GLU1

19. glutamate-ammonia ligase (EC 6.3.1.2) precursor, chloroplast (clone lambdaAtgsl1) (pir||S18600); chloroplast and mitochondrial (R00253_p)
   ATP_p + L-Glutamate_p + NH3_p → ADP_p + L-Glutamine_p + Orthophosphate_p  (unknownCompartment6)
   Genes: GLN1;5 or GLN1.3 or GS2 or GSR 1

20. glutamate synthase, NADH-dependent glutamate synthase, located in plastid (R00093_p), EC 1.4.1.14
   2-Oxoglutarate_p + H+_p + L-Glutamine_p + NADH → 2 L-Glutamate_p + NAD+  (unknownCompartment6)
   Genes: GLT1 Closed in the default model.

21. carbonic anhydrase 1, chloroplast / carbonate dehydratase 1 (CA1) (R00132N_p), EC 4.2.1.1
   CO2_p + H2O_p → H+_p + HCO3-  (unknownCompartment6)
   Genes: ACA5 or ACA7 or BCA3 or BCA6 or BCA4 or ACA2 or CA1 or ACA1 or ACA4 or ACA6 or ACA3 or CA2

22. ferredoxin--nitrite reductase, putative (R00790_p), EC 1.7.7.1
   7 H+_p + Nitrite_p + 6 Reduced ferredoxin → 2 H2O_p + NH3_p + 6 Oxidized ferredoxin  (unknownCompartment6)
   Genes: NIR1

23. Carbon-dioxide:ammonia ligase (R00149_p), EC 6.3.4.16
   2 ATP_p + CO2_p + H2O_p + NH3_p → 2 ADP_p + Carbamoyl phosphate + Orthophosphate_p  (unknownCompartment6)
   Genes: CARB Closed in the default model.